De Novo Triacylglycerol Biosynthesis TG(18:2(9Z,12Z)/20:4(8Z,11Z,14Z,17Z)/18:4(6Z,9Z,12Z,15Z)) (SMP0024383, PW025258)

Organism: Homo sapiens
Category: Metabolite Pathway / Metabolic

Description
A triglyceride (TG, triacylglycerol, TAG, or triacylglyceride) is an ester derived from glycerol and three fatty acids. Triglycerides are the main constituents of body fat in humans and other animals, as well as vegetable fat. They are also present in the blood to enable the bidirectional transference of adipose fat and blood glucose from the liver, and are a major component of human skin oils. (Wikipedia) De novo biosynthesis of triglycerides is also known as the phosphatidic acid pathway, and it is mainly associated with the liver and adipose tissue. All membrane-localized enzymes are coloured dark green in the image. First, dihydroxyacetone phosphate (or glycerone phosphate) from glycolysis is used by the cytosolic enzyme glycerol-3-phosphate dehydrogenase [NAD(+)] to synthesize sn-glycerol 3-phosphate. Second, the mitochondrial outer membrane enzyme glycerol-3-phosphate acyltransferase esterifies an acyl-group to the sn-1 position of sn-glycerol 3-phosphate to form 1-acyl-sn-glycerol 3-phosphate (lysophosphatidic acid or LPA). The next three steps are localized to the endoplasmic reticulum membrane. The enzyme 1-acyl-sn-glycerol-3-phosphate acyltransferase converts LPA into phosphatidic acid (1,2-diacyl-sn-glycerol 3-phosphate) by esterifying an acyl-group to the sn-2 position of the glycerol backbone. Next, magnesium-dependent phosphatidate phosphatase catalyzes the conversion of phosphatidic acid into diacylglycerol. Last, the enzyme diacylglycerol O-acyltransferase synthesizes triacylglycerol from diacylglycerol and a fatty acyl-CoA.

Proteins
Glycerol-3-phosphate acyltransferase 1, mitochondrial (GPAM, Q9HCL2); Glycerol-3-phosphate dehydrogenase [NAD(+)], cytoplasmic (GPD1, P21695); 1-acyl-sn-glycerol-3-phosphate acyltransferase alpha (AGPAT1, Q99943); Diacylglycerol O-acyltransferase 1 (DGAT1, O75907); Phosphatidate phosphatase LPIN1 (LPIN1, Q14693)

Metabolites
Coenzyme A; DG(18:2(9Z,12Z)/20:4(8Z,11Z,14Z,17Z)/0:0); Dihydroxyacetone phosphate; Eicosatetraenoyl-CoA; Glycerol 3-phosphate; Hydrogen Ion; LPA(18:2(9Z,12Z)/0:0); Linoleoyl-CoA; NAD; NADH; PA(18:2(9Z,12Z)/20:4(8Z,11Z,14Z,17Z)); Phosphate; Stearidonoyl-CoA; TG(18:2(9Z,12Z)/20:4(8Z,11Z,14Z,17Z)/18:4(6Z,9Z,12Z,15Z)); Water

Steps
1. NADH + Dihydroxyacetone phosphate + Hydrogen Ion => NAD + Glycerol 3-phosphate; catalyst: Glycerol-3-phosphate dehydrogenase [NAD(+)], cytoplasmic (GPD1)
2. Linoleoyl-CoA + Glycerol 3-phosphate => Coenzyme A + LPA(18:2(9Z,12Z)/0:0); catalyst: Glycerol-3-phosphate acyltransferase 1, mitochondrial (GPAM)
3. LPA(18:2(9Z,12Z)/0:0) + Eicosatetraenoyl-CoA => Coenzyme A + PA(18:2(9Z,12Z)/20:4(8Z,11Z,14Z,17Z)); catalyst: 1-acyl-sn-glycerol-3-phosphate acyltransferase alpha (AGPAT1)
4. Water + PA(18:2(9Z,12Z)/20:4(8Z,11Z,14Z,17Z)) => DG(18:2(9Z,12Z)/20:4(8Z,11Z,14Z,17Z)/0:0) + Phosphate; catalyst: Phosphatidate phosphatase LPIN1 (LPIN1)
5. DG(18:2(9Z,12Z)/20:4(8Z,11Z,14Z,17Z)/0:0) + Stearidonoyl-CoA => Coenzyme A + TG(18:2(9Z,12Z)/20:4(8Z,11Z,14Z,17Z)/18:4(6Z,9Z,12Z,15Z)); catalyst: Diacylglycerol O-acyltransferase 1 (DGAT1)

Linked pathways
Glycolysis via Dihydroxyacetone phosphate

References
PMID 18238778, PMID 21873652, PMID 16214399, PMID 8944226, PMID 24549054, PMID 7772607, PMID 14702039, PMID 17974005